Recon3D_consistent (saracardoso/Metabolic_Models): Transport, extracellular (part 13 of 16)
Organism: Homo sapiens
2601 reactions and 264 genes.
The model file names no subsystems; reactions are grouped by the subsystem or pathway that their identifiers have in BiGG, VMH, KEGG or MetaCyc, so a group may be only a fragment of its pathway.

1882. Citrate transport via sodium symport (1:3) (CITt4_3)
   Citrate [extracellular space] + 3 Sodium [extracellular space] → Citrate [cytosol] + 3 Sodium [cytosol]
   Genes: SLC7A6 or SLC13A3
   MetaNetX MNXR96750

1883. HMR 6362 (HMR_6362)
   Deoxyuridine [extracellular space] + 2 Sodium [extracellular space] → Deoxyuridine [cytosol] + 2 Sodium [cytosol]
   Genes: SLC28A3

1884. HMR 6365 (HMR_6365)
   Deoxyinosine [extracellular space] + 2 Sodium [extracellular space] → Deoxyinosine [cytosol] + 2 Sodium [cytosol]
   Genes: SLC28A3

1885. Deoxyinosine transport via diffusion (DINt)
   Deoxyinosine [extracellular space] ⇌ Deoxyinosine [cytosol]
   Genes: SLC29A2
   MetaNetX MNXR97466

1886. HMR 7173 (HMR_7173)
   DsT antigen g [cytosol] ⇌ DsT antigen g [extracellular space]

1887. HMR 7898 (HMR_7898)
   ITP [cytosol] ⇌ ITP [extracellular space]

1888. HMR 7900 (HMR_7900)
   DITP(4-) [cytosol] ⇌ DITP(4-) [extracellular space]

1889. HMR 7906 (HMR_7906)
   Dihydroneopterin [cytosol] ⇌ Dihydroneopterin [extracellular space]

1890. Galactose transport via sodium symport (GALt4_2)
   D-Galactose [extracellular space] + 2 Sodium [extracellular space] → D-Galactose [cytosol] + 2 Sodium [cytosol]
   Genes: SLC5A1
   MetaNetX MNXR100029

1891. HMR 9175 (HMR_9175)
   Itaconate [cytosol] ⇌ Itaconate [extracellular space]

1892. HMR 9184 (HMR_9184)
   Adenosine-5'-Diphosphate-D-Mannose [cytosol] ⇌ Adenosine-5'-Diphosphate-D-Mannose [extracellular space]

1893. HMR 9187 (HMR_9187)
   D-Glucose 1,6-Bisphosphate [cytosol] ⇌ D-Glucose 1,6-Bisphosphate [extracellular space]

1894. HMR 9188 (HMR_9188)
   Hyodesoxycholic Acid [cytosol] ⇌ Hyodesoxycholic Acid [extracellular space]

1895. HMR 8023 (HMR_8023)
   Peptidyl-L-lysine [cytosol] ⇌ Peptidyl-L-lysine [extracellular space]

1896. HMR 8374 (HMR_8374)
   Chtn c [cytosol] ⇌ Chtn c [extracellular space]

1897. HMR 9189 (HMR_9189)
   Glycodeoxycholic Acid [cytosol] ⇌ Glycodeoxycholic Acid [extracellular space]

1898. HMR 8567 (HMR_8567)
   Maltodecaose [cytosol] ⇌ Maltodecaose [extracellular space]

1899. HMR 9608 (HMR_9608)
   Lipoate [extracellular space] + 2 Sodium [extracellular space] → Lipoate [cytosol] + 2 Sodium [cytosol]
   Genes: SLC5A6

1900. HMR 9609 (HMR_9609)
   Biotin [extracellular space] + 2 Sodium [extracellular space] → Biotin [cytosol] + 2 Sodium [cytosol]
   Genes: SLC5A6

1901. HMR 9619 (HMR_9619)
   Creatinine [extracellular space] + H+ [extracellular space] → Creatinine [cytosol] + H+ [cytosol]
   Genes: SLC47A1 or SLC47A2

1902. Transport of Creatinine (CRTNtr)
   Creatinine [extracellular space] ⇌ Creatinine [cytosol]

1903. Glucuronidated Compound Transport (CA-24G) (CA24Gtr)
   Cholic acid-24glucuronide, CA-24G [cytosol] ⇌ Cholic acid-24glucuronide, CA-24G [endoplasmic reticulum]

1904. HMR 9635 (HMR_9635)
   Glycophosphatidylinositol (GPI) signal sequence (C-terminal peptide) [cytosol] ⇌ Glycophosphatidylinositol (GPI) signal sequence (C-terminal peptide) [extracellular space]

1905. HMR 9638 (HMR_9638)
   4-Aminobutanal [cytosol] ⇌ 4-Aminobutanal [extracellular space]

1906. HMR 9720 (HMR_9720)
   Dolichol, human liver homolog [cytosol] → Dolichol, human liver homolog [extracellular space]

1907. Glucuronidated bile acid excretion (CDCA-24G) (CDCA24Gte)
   ATP [cytosol] + Chenodeoxycholic acid-24glucuronide, CDCA-24G [cytosol] + H2O [cytosol] → ADP [cytosol] + Chenodeoxycholic acid-24glucuronide, CDCA-24G [extracellular space] + H+ [cytosol] + Phosphate [cytosol]
   Genes: ABCC3 or ABCB11 or ABCC3 or ABCC3 or ABCC2 or ABCG2

1908. HMR 9640 (HMR_9640)
   Galactosyl glucosyl ceramide [cytosol] ⇌ Galactosyl glucosyl ceramide [extracellular space]

1909. Lactosylceramide Endocytosis (GALGLUSIDEtl2)
   Galactosyl glucosyl ceramide [extracellular space] → Galactosyl glucosyl ceramide [lysosome]

1910. Lactosylceramide Endocytosis (GALGLUSIDEtg2)
   Galactosyl glucosyl ceramide [extracellular space] → Galactosyl glucosyl ceramide [golgi apparatus]

1911. HMR 9642 (HMR_9642)
   ADPribose 2'-phosphate [cytosol] ⇌ ADPribose 2'-phosphate [extracellular space]

1912. HMR 9644 (HMR_9644)
   (Gal)4 (Glc)1 (GlcNAc)3 (LFuc)2 (Cer)1 [cytosol] ⇌ (Gal)4 (Glc)1 (GlcNAc)3 (LFuc)2 (Cer)1 [extracellular space]

1913. HMR 9647 (HMR_9647)
   V3(Neuac)2-Gb5Cer ((Gal)3 (GalNAc)1 (Glc)1 (Neu5Ac)2 (Cer)1) [cytosol] ⇌ V3(Neuac)2-Gb5Cer ((Gal)3 (GalNAc)1 (Glc)1 (Neu5Ac)2 (Cer)1) [extracellular space]

1914. HMR 9648 (HMR_9648)
   ((N-acetyl-D-glucosaminyl)5-(alpha-D-mannosyl)2-beta-D-mannosyl-diacetylchitobiosyl)-L-asparagine (protein) [cytosol] ⇌ ((N-acetyl-D-glucosaminyl)5-(alpha-D-mannosyl)2-beta-D-mannosyl-diacetylchitobiosyl)-L-asparagine (protein) [extracellular space]

1915. HMR 9656 (HMR_9656)
   4 hydroxy retinoic acid [cytosol] ⇌ 4 hydroxy retinoic acid [extracellular space]

1916. HMR 9661 (HMR_9661)
   Core7 g [cytosol] ⇌ Core7 g [extracellular space]

1917. HMR 9663 (HMR_9663)
   ({[(mannosyl),(phosphoethanolaminyl)]-dimannosyl},{phosphoethanolaminyl})-mannosyl-glucosaminyl-acylphosphatidylinositol-Protein (M4B) [cytosol] ⇌ ({[(mannosyl),(phosphoethanolaminyl)]-dimannosyl},{phosphoethanolaminyl})-mannosyl-glucosaminyl-acylphosphatidylinositol-Protein (M4B) [extracellular space]

1918. Glucuronidated bile acid excretion (HDCA-24G) (HDCA24Gte)
   ATP [cytosol] + H2O [cytosol] + Hyodeoxycholic acid-24glucuronide, HDCA-24G [cytosol] → ADP [cytosol] + H+ [cytosol] + Hyodeoxycholic acid-24glucuronide, HDCA-24G [extracellular space] + Phosphate [cytosol]
   Genes: ABCC3 or ABCB11 or ABCC3 or ABCC3 or ABCC2 or ABCG2

1919. Glucuronidated Compound Transport (HDCA-24G) (HDCA24Gtr)
   Hyodeoxycholic acid-24glucuronide, HDCA-24G [cytosol] ⇌ Hyodeoxycholic acid-24glucuronide, HDCA-24G [endoplasmic reticulum]
   Genes: unknown gene

1920. Glucuronidated Compound Transport (HDCA-6G) (HDCA6Gtr)
   Hyodeoxycholic acid-6glucuronide, HDCA-6G [cytosol] ⇌ Hyodeoxycholic acid-6glucuronide, HDCA-6G [endoplasmic reticulum]

1921. Glucuronidated Compound Transport (HCA-24G) (HCA24Gtr)
   Hyocholic acid-24glucuronide, HCA-24G [cytosol] ⇌ Hyocholic acid-24glucuronide, HCA-24G [endoplasmic reticulum]

1922. Glucuronidated bile acid excretion (HCA-6G) (HCA6Gte)
   ATP [cytosol] + H2O [cytosol] + Hyocholic acid-6glucuronide, HCA-6G [cytosol] → ADP [cytosol] + H+ [cytosol] + Hyocholic acid-6glucuronide, HCA-6G [extracellular space] + Phosphate [cytosol]
   Genes: ABCC3 or ABCB11 or ABCC3 or ABCC3 or ABCC2 or ABCG2

1923. Glucuronidated Compound Transport (HCA-6G) (HCA6Gtr)
   Hyocholic acid-6glucuronide, HCA-6G [cytosol] ⇌ Hyocholic acid-6glucuronide, HCA-6G [endoplasmic reticulum]

1924. Glucuronidated bile acid excretion (LCA-24G) (LCA24Gte)
   ATP [cytosol] + H2O [cytosol] + Lithocholic acid-24glucuronide, CDCA-24G [cytosol] → ADP [cytosol] + H+ [cytosol] + Lithocholic acid-24glucuronide, CDCA-24G [extracellular space] + Phosphate [cytosol]
   Genes: ABCC3 or ABCB11 or ABCC3 or ABCC3 or ABCC2 or ABCG2

1925. Glucuronidated Compound Transport (LCA-24G) (LCA24Gtr)
   Lithocholic acid-24glucuronide, CDCA-24G [cytosol] ⇌ Lithocholic acid-24glucuronide, CDCA-24G [endoplasmic reticulum]

1926. 1A25HVITD2t
   1-alpha,25-Dihydroxyvitamin D2 [cytosol] ⇌ 1-alpha,25-Dihydroxyvitamin D2 [extracellular space]

1927. Xenobiotic transport (4NPHSFte)
   4-Nitrophenyl sulfate [extracellular space] ⇌ 4-Nitrophenyl sulfate [cytosol]
   MetaNetX MNXR95041

1928. 3,4-Dihydroxyphenylethyleneglycol transport (diffusion) (34DHOXPEGt)
   3,4-Dihydroxyphenylethyleneglycol [cytosol] ⇌ 3,4-Dihydroxyphenylethyleneglycol [extracellular space]
   MetaNetX MNXR94834

1929. 3MLDA extracellular transport via diffusion (3MLDAt)
   3-Methylimidazoleacetic acid [cytosol] ⇌ 3-Methylimidazoleacetic acid [extracellular space]
   MetaNetX MNXR94920

1930. Xenobiotic transport (4MTOLBUTAMIDEte)
   4mtolbutamide c [extracellular space] ⇌ 4mtolbutamide c [cytosol]
   MetaNetX MNXR95037

1931. Xenobiotic transport (4NPHte)
   4-Nitrophenol [extracellular space] ⇌ 4-Nitrophenol [cytosol]
   MetaNetX MNXR95043

1932. Glucuronidated compound transport (5ADTSTSTERONEGLCte)
   5alpha-Dihydrotestosterone glucuronide [cytosol] + ATP [cytosol] + H2O [cytosol] → 5alpha-Dihydrotestosterone glucuronide [extracellular space] + ADP [cytosol] + H+ [cytosol] + Phosphate [cytosol]
   Genes: ABCC1
   MetaNetX MNXR95056

1933. Sulfonated testosterone transport (5ADTSTSTERONESte)
   5alpha-Dihydrotestosterone sulfate [cytosol] ⇌ 5alpha-Dihydrotestosterone sulfate [extracellular space]
   MetaNetX MNXR95059

1934. Xenobiotic transport (5HOMEPRAZOLEte)
   5homeprazole c [extracellular space] ⇌ 5homeprazole c [cytosol]
   MetaNetX MNXR95079

1935. 5-Hydroxy-L-Tryptophan Secretion via Secretory Vesicle (ATP Driven) (5HTRPVESSEC_1)
   5-Hydroxy-L-tryptophan [cytosol] + ATP [cytosol] + H2O [cytosol] → 5-Hydroxy-L-tryptophan [extracellular space] + ADP [cytosol] + H+ [cytosol] + Phosphate [cytosol]
   Genes: SLC18A1 or SLC18A2

1936. Hydroxylated testosterone transport (6HTSTSTERONEte)
   6 beta hydroxy testosterone [cytosol] ⇌ 6 beta hydroxy testosterone [extracellular space]
   MetaNetX MNXR95098

1937. Acetyl-coa transport (ACCOAgt)
   Acetyl-CoA [cytosol] ⇌ Acetyl-CoA [golgi apparatus]
   Genes: SLC33A1
   MetaNetX MNXR95223

1938. Blood group intracellular transport (ACGALFUCGALACGALFUC12GAL14ACGLCGALGLUSIDEte)
   Type IIIA glycolipid [extracellular space] ⇌ Type IIIA glycolipid [cytosol]
   MetaNetX MNXR95237

1939. ACN13ACNGALGBSIDEte
   Sialyl (1,3) sialyl (2,6) galactosylgloboside (homo sapiens) [cytosol] ⇌ Sialyl (1,3) sialyl (2,6) galactosylgloboside (homo sapiens) [extracellular space]
   MetaNetX MNXR95280

1940. ACN23ACNGALGBSIDEte
   Sialyl (2,3) sialyl (2,6) galactosylgloboside (homo sapiens) [cytosol] ⇌ Sialyl (2,3) sialyl (2,6) galactosylgloboside (homo sapiens) [extracellular space]
   MetaNetX MNXR95282

1941. Blood group intracellular transport (ACNACNGAL14ACGLCGALGLUSIDEte)
   3',8'-LD1 [extracellular space] ⇌ 3',8'-LD1 [cytosol]
   MetaNetX MNXR95284

1942. ACNACNGALGBSIDEte
   Disialyl galactosylgloboside (homo sapiens) [cytosol] ⇌ Disialyl galactosylgloboside (homo sapiens) [extracellular space]
   MetaNetX MNXR95286

1943. Xenobiotic transport (AFLATOXINte)
   Aflatoxin c [extracellular space] ⇌ Aflatoxin c [cytosol]
   MetaNetX MNXR95503

1944. Androsterone transport (ANDRSTRNte)
   Andrstrn c [extracellular space] ⇌ Andrstrn c [cytosol]
   MetaNetX MNXR95838

1945. Xenobiotic transport (APNNOXte)
   Alpha-Pinene-oxide [extracellular space] ⇌ Alpha-Pinene-oxide [cytosol]
   MetaNetX MNXR95884

1946. Xenobiotic transport (APPNNte)
   (+)-alpha-Pinene [extracellular space] ⇌ (+)-alpha-Pinene [cytosol]
   MetaNetX MNXR95896

1947. Biotin uptake (antiport) (BTNt4i)
   Biotin [extracellular space] + H+ [cytosol] → Biotin [cytosol] + H+ [extracellular space]
   Genes: SLC19A3
   MetaNetX MNXR96337

1948. Benzoate transport (diffusion) (BZt)
   Benzoate [extracellular space] ⇌ Benzoate [cytosol]
   Rhea 32812, 32813; MetaNetX MNXR96370

1949. Xenobiotic transport (CARVEOLte)
   (-)-trans-carveol [extracellular space] ⇌ (-)-trans-carveol [cytosol]
   MetaNetX MNXR96452

1950. Cys-Gly transport in via proton symport (CGLYt3_2)
   Cys Gly [extracellular space] + 2 H+ [extracellular space] → Cys Gly [cytosol] + 2 H+ [cytosol]
   Genes: SLC15A2
   MetaNetX MNXR96657

1951. CO transporter via diffusion (COt)
   Carbon monoxide [cytosol] ⇌ Carbon monoxide [extracellular space]
   MetaNetX MNXR96863

1952. Xenobiotic transport (COUMARINte)
   Coumarin; 2H-1-Benzopyran-2-one [extracellular space] ⇌ Coumarin; 2H-1-Benzopyran-2-one [cytosol]
   MetaNetX MNXR96861

1953. Corticosterone transport (CRTSTRNt)
   Corticosterone [extracellular space] ⇌ Corticosterone [cytosol]
   MetaNetX MNXR96918

1954. Cytosine transport via facilated diffusion (CSNt)
   Cytosine [extracellular space] ⇌ Cytosine [cytosol]
   Genes: SLC29A2
   MetaNetX MNXR96928

1955. Chondroitin sulfate A transport, golgi to extracellular (CSPG_At)
   Chondroitin sulfate A (GalNAc4S-GlcA) proteoglycan [golgi apparatus] → Chondroitin sulfate A (GalNAc4S-GlcA) proteoglycan [extracellular space]
   MetaNetX MNXR96930

1956. Chondroitin sulfate B transport, golgi to extracellular (CSPG_Bt)
   Chondroitin sulfate B / dermatan sulfate (IdoA2S-GalNAc4S) proteoglycan [golgi apparatus] → Chondroitin sulfate B / dermatan sulfate (IdoA2S-GalNAc4S) proteoglycan [extracellular space]
   MetaNetX MNXR96931

1957. Chondroitin sulfate E transport, golgi to extracellular (CSPG_Et)
   Chondroitin sulfate E (GalNAc4,6diS-GlcA) proteoglycan [golgi apparatus] → Chondroitin sulfate E (GalNAc4,6diS-GlcA) proteoglycan [extracellular space]
   MetaNetX MNXR96934

1958. Cytidine transport in via sodium symport (CYTDt4)
   Cytidine [extracellular space] + Sodium [extracellular space] → Cytidine [cytosol] + Sodium [cytosol]
   Genes: SLC28A1 or SLC28A1 or SLC28A3
   MetaNetX MNXR97045

1959. D-3-amino-isobutyrate transport (D_3AIBt)
   D-3-Amino-isobutanoate [cytosol] → D-3-Amino-isobutanoate [extracellular space]
   MetaNetX MNXR94852

1960. Diacylglycerol Transport (DAGt)
   Diacylglycerol (homo sapiens) [extracellular space] ⇌ Diacylglycerol (homo sapiens) [cytosol]
   Rhea 39724, 39723; MetaNetX MNXR97133

1961. DEBRISOQUINEt
   Debrisoquine c [extracellular space] ⇌ Debrisoquine c [cytosol]
   Genes: SLC22A2 or SLC22A2
   MetaNetX MNXR97223

1962. Dehydroascorbate transport (uniport) (DHAAt1r)
   Dehydroascorbate [extracellular space] ⇌ Dehydroascorbate [cytosol]
   Genes: SLC2A3 or SLC2A1 or SLC2A4
   MetaNetX MNXR97356

1963. Dopamine 3-0-sulfate transport (diffusion) (DOPASFt)
   Dopamine 3-O-sulfate [cytosol] → Dopamine 3-O-sulfate [extracellular space]
   MetaNetX MNXR97754

1964. Deoxyribose transport via diffusion (DRIBt)
   Deoxyribose [extracellular space] ⇌ Deoxyribose [cytosol]
   MetaNetX MNXR97783

1965. Xenobiotic transport (EAFLATOXINte)
   8,9 epxoy aflatoxin B1 [extracellular space] ⇌ 8,9 epxoy aflatoxin B1 [cytosol]
   MetaNetX MNXR97844

1966. Xenobiotic transport (EBASTINEOHte)
   Hydroxylated ebastine [extracellular space] ⇌ Hydroxylated ebastine [cytosol]
   MetaNetX MNXR97869

1967. 25-hydroxyvitamin D2 transport from cytoplasm (25HVITD2t)
   25-Hydroxyvitamin D2 [cytosol] → 25-Hydroxyvitamin D2 [extracellular space]
   MetaNetX MNXR94737

1968. Concentrative Nucleoside Transporter (CNT) TCDB:2.A.41.2.3 (r2447)
   Deoxyuridine [extracellular space] + Sodium [extracellular space] → Deoxyuridine [cytosol] + Sodium [cytosol]
   Genes: SLC28A1 or SLC28A3
   MetaNetX MNXR106295

1969. Concentrative Nucleoside Transporter (CNT) TCDB:2.A.41.2.4 (r2449)
   Deoxyinosine [extracellular space] + Sodium [extracellular space] → Deoxyinosine [cytosol] + Sodium [cytosol]
   Genes: SLC28A2 or SLC28A3
   MetaNetX MNXR106296

1970. L-ascorbate transport via proton symport (1:2 ascb/na ratio) (ASCBt5)
   L-Ascorbate [extracellular space] + 2 Sodium [extracellular space] → L-Ascorbate [cytosol] + 2 Sodium [cytosol]
   Genes: SLC23A1
   MetaNetX MNXR138072

1971. Phosphate transport in/out via Na+ symporter (PIt8)
   1.5 Sodium [extracellular space] + Phosphate [extracellular space] ⇌ 1.5 Sodium [cytosol] + Phosphate [cytosol]
   Genes: SLC20A1 or SLC20A2
   MetaNetX MNXR102875

1972. Transport of L-Ascorbate by SVCT1 or SVCT2 transporter (ASCBSVCTtc)
   L-Ascorbate [extracellular space] + ATP [cytosol] + H2O [cytosol] + 2 Sodium [extracellular space] → ADP [cytosol] + L-Ascorbate [cytosol] + H+ [cytosol] + 2 Sodium [cytosol] + Phosphate [cytosol]
   Genes: SLC23A1 or SLC23A2
   MetaNetX MNXR138068

1973. Transport of Glycyl-glycine by the apical PEPT1 amino acid transporters across the brush border cells of the enterocytes of the intestine and renal cells (GLYGLYPEPT1tc)
   Glycylglycine [extracellular space] → Glycylglycine [cytosol]
   Genes: SLC15A1
   MetaNetX MNXR100346

1974. Transport of Glycylsarcosine by the apical PEPT1 amino acid transporters across the brush border cells of the enterocytes of the intestine, renal cells and brain. (GLYSARPEPT1tc)
   Glycylsarcosine [extracellular space] + H+ [extracellular space] → Glycylsarcosine [cytosol] + H+ [cytosol]
   Genes: SLC15A1
   MetaNetX MNXR100362

1975. Inosine transport in via sodium (1:2) symport (INSt5)
   Inosine [extracellular space] + 2 Sodium [extracellular space] → Inosine [cytosol] + 2 Sodium [cytosol]
   Genes: SLC28A3
   MetaNetX MNXR100852

1976. CAMP transport (ATP-dependent) (CAMPt)
   ATP [cytosol] + CAMP [cytosol] + H2O [cytosol] → ADP [cytosol] + CAMP [extracellular space] + H+ [cytosol] + Phosphate [cytosol]
   Genes: ABCC4 or ABCC5 or ABCC5 or ABCC11
   MetaNetX MNXR96448

1977. Cholesterol efflux (ATP depedent) (CHSTEROLt)
   ATP [cytosol] + Chsterol c [cytosol] + H2O [cytosol] → ADP [cytosol] + Chsterol c [extracellular space] + H+ [cytosol] + Phosphate [cytosol]
   Genes: ABCA1 or (ABCG5 and ABCG8)
   Rhea 39054, 39051; MetaNetX MNXR96713

1978. Transport of Cis-Aconitate, Extracellular (HC00342te)
   Cis-aconitate(3-); (1Z)-prop-1-ene-1,2,3-tricarboxylat [cytosol] + 3 Sodium [cytosol] ⇌ Cis-aconitate(3-); (1Z)-prop-1-ene-1,2,3-tricarboxylat [extracellular space] + 3 Sodium [extracellular space]

1979. Secretion of 3-Methyl-Thio-Propionate (3MTPte)
   3 Methylthiopropionate C4H7O2S [cytosol] → 3 Methylthiopropionate C4H7O2S [extracellular space]

1980. Transport of Tetradecanoyl Carnitine, Sodium Symport (TTDCRNNAt)
   Sodium [cytosol] + Tetradecanoyl carnitine [cytosol] ⇌ Sodium [extracellular space] + Tetradecanoyl carnitine [extracellular space]

1981. Transport of Phosphatidylcholine (PCHOLHSTDe_1)
   Phosphatidylcholine (homo sapiens) [cytosol] → Phosphatidylcholine (homo sapiens) [extracellular space]

1982. D sorbitol transport via passive diffusion (SBT_Dt)
   D-Sorbitol [extracellular space] → D-Sorbitol [cytosol]
   MetaNetX MNXR104288

1983. Transport of 3- (4-Hydroxyphenyl)Lactate (34HPLte)
   3 4 Hydroxyphenyl lactate [cytosol] + H+ [cytosol] ⇌ 3 4 Hydroxyphenyl lactate [extracellular space] + H+ [extracellular space]

1984. Transport of 3-Hydroxy-2-Methylpropanoate, Diffusion (3HMPtd)
   3-Hydroxy-2-methylpropanoate [cytosol] ⇌ 3-Hydroxy-2-methylpropanoate [extracellular space]

1985. Diffusion of 4-Acetamidobutanoate (4AABUTNt)
   4 Acetamidobutanoate [extracellular space] ⇌ 4 Acetamidobutanoate [cytosol]

1986. Transport of 4- (Trimethylammonio)Butanoate, Sodium Symport (4TMEABUTNt1)
   4-Trimethylammoniobutanoate [cytosol] + Sodium [cytosol] ⇌ 4-Trimethylammoniobutanoate [extracellular space] + Sodium [extracellular space]

1987. Transport of 4- (Trimethylammonio)Butanoate, Proton Symport (4TMEABUTNt2)
   4-Trimethylammoniobutanoate [cytosol] + H+ [cytosol] ⇌ 4-Trimethylammoniobutanoate [extracellular space] + H+ [extracellular space]

1988. Hydrolysis of Cholesterol Ester by Cholesterol Esterase (CHOLESTle_1)
   H2O + Cholesterol ester (from FULLR2) → Rtotal c + Chsterol c + H+  (extracellular space)
   Genes: LIPA

1989. Uptake of Rtotal by enterocytes (RTOTALFATPc)
   Rtotal c [extracellular space] + ATP [cytosol] + CoA [cytosol] → Rtotalcoa c [cytosol] + AMP [cytosol] + Diphosphate [cytosol]
   Genes: SLC27A4
   MetaNetX MNXR138814

1990. RTOTAL transport (RTOTALt)
   Rtotal c [extracellular space] ⇌ Rtotal c [cytosol]
   Rhea 38882, 38879; MetaNetX MNXR127302

1991. Transport of 5(S)-HPETE, Active Transport (5HPETATP)
   5-Hydroperoxy-6-trans-8,11,14-cis-eicosatetraenoate [cytosol] + ATP [cytosol] + H2O [cytosol] → 5-Hydroperoxy-6-trans-8,11,14-cis-eicosatetraenoate [extracellular space] + ADP [cytosol] + H+ [cytosol] + Phosphate [cytosol]

1992. Transport of 5(S)-HPETE, Diffusion (5HPETtd)
   5-Hydroperoxy-6-trans-8,11,14-cis-eicosatetraenoate [cytosol] ⇌ 5-Hydroperoxy-6-trans-8,11,14-cis-eicosatetraenoate [extracellular space]

1993. Transport of Cholesta-5, 7-Dien-3Beta-Ol, Active Transport (7DHCHSTEROLt)
   Cholesta-5,7-dien-3beta-ol [cytosol] + ATP [cytosol] + H2O [cytosol] → Cholesta-5,7-dien-3beta-ol [extracellular space] + ADP [cytosol] + H+ [cytosol] + Phosphate [cytosol]

1994. D-Arabitol Transport via Diffusion (ABT_Dt)
   D-Arabitol [extracellular space] ⇌ D-Arabitol [cytosol]

1995. Intracellular Transport of Acetyl-Lysine (ACLYStm)
   Acetyl-L-Lysine [mitochondria] ⇌ Acetyl-L-Lysine [cytosol]

1996. Transport of Acetyl-Lysine, Extracellular (ACLYSt)
   Acetyl-L-Lysine [cytosol] ⇌ Acetyl-L-Lysine [extracellular space]

1997. Transport of Adipic Acid, Diffusion (ADPACtd)
   Adipic acid; hexane-1,6-dioic acid [cytosol] ⇌ Adipic acid; hexane-1,6-dioic acid [extracellular space]

1998. Secretion of 2-Hydroxyadipic Acid (ADPOHt)
   2-Hydroxyadipic Acid [cytosol] ⇌ 2-Hydroxyadipic Acid [extracellular space]

1999. Allantoin irreversible uniport (ALLTNti)
   Allantoin [extracellular space] ⇌ Allantoin [cytosol]
   MetaNetX MNXR95771

2000. Transport of S-Adenosyl-L-Methionine, Paracellular Transport (AMETt)
   S-Adenosyl-L-methionine [cytosol] ⇌ S-Adenosyl-L-methionine [extracellular space]

2001. Thymidine transport (1:2 Na/Thymd cotransport) (THMDt5)
   2 Sodium [extracellular space] + Thymidine [extracellular space] → 2 Sodium [cytosol] + Thymidine [cytosol]
   Genes: SLC28A3
   MetaNetX MNXR104820

2002. Transport of 4-methyl-2-oxopentanoate (4MOPte)
   4-Methyl-2-oxopentanoate [extracellular space] ⇌ 4-Methyl-2-oxopentanoate [cytosol]
   MetaNetX MNXR95035

2003. Transport of Glyceraldehyde (GLYALDtr)
   D-Glyceraldehyde [extracellular space] + Sodium [extracellular space] ⇌ D-Glyceraldehyde [cytosol] + Sodium [cytosol]

2004. Transport of 2-Phospho-D-Glycerate (2PGtr)
   D-Glycerate 2-phosphate [extracellular space] ⇌ D-Glycerate 2-phosphate [cytosol]

2005. Transport of Choline Phosphate (CHOLPtr)
   Choline phosphate [extracellular space] ⇌ Choline phosphate [cytosol]

2006. Transport of Cystine (CYST_Ltr)
   L-Cystathionine [extracellular space] ⇌ L-Cystathionine [cytosol]

2007. Transport of dCMP (DCMPtr)
   DCMP [extracellular space] ⇌ DCMP [cytosol]

2008. Transport of Dihydroxyacetone Phosphate (DHAPtr)
   Dihydroxyacetone phosphate [extracellular space] ⇌ Dihydroxyacetone phosphate [cytosol]

2009. Transport of Isocitrate (ICITtr)
   Isocitrate [extracellular space] ⇌ Isocitrate [cytosol]

2010. Transport of L-2-Aminoadipate (L2AADPtr)
   L 2 Aminoadipate [extracellular space] ⇌ L 2 Aminoadipate [cytosol]

2011. Transport of XMP (XMPtr)
   Xanthosine 5'-phosphate [extracellular space] ⇌ Xanthosine 5'-phosphate [cytosol]

2012. Transport of Xanthosine (XTSNtr)
   Xanthosine [extracellular space] ⇌ Xanthosine [cytosol]

2013. Transport of UDP-Glucuronate (UDPGLCURtr)
   UDP-D-glucuronate [extracellular space] ⇌ UDP-D-glucuronate [cytosol]

2014. Transport of IMP (IMPtr)
   IMP [extracellular space] ⇌ IMP [cytosol]

2015. Transport of Nicotinate D-Ribonucleotide (NICRNtr)
   Nicotinate D-ribonucleotide [extracellular space] ⇌ Nicotinate D-ribonucleotide [cytosol]

2016. Transport of Orotidylic Acid (OROT5Ptr)
   Orotidine 5'-phosphate [extracellular space] ⇌ Orotidine 5'-phosphate [cytosol]

2017. Transport of D-Glycerate, Diffusion (GLYC_Rt)
   (R)-Glycerate [cytosol] ⇌ (R)-Glycerate [extracellular space]

2018. Transport of Hexanoate, Cytosol (HXCOAte)
   Hexanoyl-CoA (n-C6:0CoA) [cytosol] ⇌ Hexanoyl-CoA (n-C6:0CoA) [extracellular space]

2019. Transport of Indole-3-Acetate (IND3ACt)
   Indole 3 acetate [cytosol] ⇌ Indole 3 acetate [extracellular space]

2020. Transport of (R)-Mevalonate (MEV_Rt)
   R Mevalonate [cytosol] ⇌ R Mevalonate [extracellular space]

2021. Transport of N-Acetyl-L-Aspartate (NACASPt)
   N-Acetyl-L-aspartate [cytosol] + 3 Sodium [cytosol] ⇌ N-Acetyl-L-aspartate [extracellular space] + 3 Sodium [extracellular space]

2022. Transport of Oxaloacetate, Proton Symport (OAAt_1)
   H+ [cytosol] + Oxaloacetate [cytosol] ⇌ H+ [extracellular space] + Oxaloacetate [extracellular space]

2023. Transport of Phenylacetate by Diffusion (pac)
   Phenylacetic acid [cytosol] ⇌ Phenylacetic acid [extracellular space]

2024. Transport of Erythro-5-Hydroxy-L-Lysinium, Diffusion (PCOLLG5HLYStd)
   Procollagen 5-hydroxy-L-lysine [cytosol] ⇌ Procollagen 5-hydroxy-L-lysine [extracellular space]

2025. Transport of L-Saccharopinate, Extracellular (SACCRP_Ltm)
   L Saccharopine [cytosol] ⇌ L Saccharopine [extracellular space]

2026. Transport of Sebacic Acid by Diffusion (SEBACIDtd)
   Sebacicacid [cytosol] ⇌ Sebacicacid [extracellular space]

2027. Transport of Suberic Acid by Diffusion (SUBEACtd)
   Suberic acid [cytosol] ⇌ Suberic acid [extracellular space]

2028. Transport of L-Threonate by Active Transport (THRNTt)
   ATP [cytosol] + H2O [cytosol] + L-Threonate [cytosol] → ADP [cytosol] + H+ [cytosol] + Phosphate [cytosol] + L-Threonate [extracellular space]

2029. Transport of N6, N6, N6-Trimethyl-L-Lysine, Diffusion (TMLYStd)
   N6,N6,N6-Trimethyl-L-lysine [cytosol] ⇌ N6,N6,N6-Trimethyl-L-lysine [extracellular space]

2030. Active Transport of Tetradecenoate (N-C14:1) (TTDCEAATP)
   ATP [cytosol] + H2O [cytosol] + Tetradecenoate (n-C14:1) [cytosol] → ADP [cytosol] + H+ [cytosol] + Phosphate [cytosol] + Tetradecenoate (n-C14:1) [extracellular space]

2031. Transport of Deoxycholate (C04483t1)
   ATP [cytosol] + Deoxycholate [cytosol] + H2O [cytosol] → ADP [cytosol] + Deoxycholate [extracellular space] + H+ [cytosol] + Phosphate [cytosol]
   Genes: ABCB11 or ABCC3 or ABCC11

2032. Transport of 5(S)-HETE, Active Transport (C04805ATP)
   5(S)-HETE [cytosol] + ATP [cytosol] + H2O [cytosol] → 5(S)-HETE [extracellular space] + ADP [cytosol] + H+ [cytosol] + Phosphate [cytosol]

2033. Transport of Lipoxin B4, Proton Symport (C06315t)
   Lipoxin B4(1-) [cytosol] + H+ [cytosol] ⇌ Lipoxin B4(1-) [extracellular space] + H+ [extracellular space]

2034. Transport of Urocanate (URCANt)
   Urocanate [cytosol] ⇌ Urocanate [extracellular space]

2035. Transport of Acetyl Isoleucine, Extracellular (ACILEte)
   Acetyl Isoleucine (Chemspider Id: 9964364) [cytosol] ⇌ Acetyl Isoleucine (Chemspider Id: 9964364) [extracellular space]

2036. Transport of Acetyl Leucine, Extracellular (ACLEUte)
   N-Acetylleucine [cytosol] ⇌ N-Acetylleucine [extracellular space]

2037. Transport of 5, 6-EET, Active Transport (C14768ATP)
   5,6-EET [cytosol] + ATP [cytosol] + H2O [cytosol] → 5,6-EET [extracellular space] + ADP [cytosol] + H+ [cytosol] + Phosphate [cytosol]

2038. Transport of 8, 9-EET, Diffusion (C14769td1)
   8,9-EET [cytosol] ⇌ 8,9-EET [extracellular space]

2039. Transport of 8, 9-EET, Active Transport (C14769td2)
   8,9-EET [cytosol] + ATP [cytosol] + H2O [cytosol] → 8,9-EET [extracellular space] + ADP [cytosol] + H+ [cytosol] + Phosphate [cytosol]

2040. Transport of 9 (10)-Epome, Active Transport (C14825ATP)
   9(10)-EpOME [cytosol] + ATP [cytosol] + H2O [cytosol] → 9(10)-EpOME [extracellular space] + ADP [cytosol] + H+ [cytosol] + Phosphate [cytosol]

2041. Transport of 9 (10)-Epome, Diffusion (C14825td)
   9(10)-EpOME [cytosol] ⇌ 9(10)-EpOME [extracellular space]

2042. Transport of 6-Oxo-Prostaglandin F1Alpha, Intracellular (CE0955tr)
   6-oxo-prostaglandin F1alpha [endoplasmic reticulum] ⇌ 6-oxo-prostaglandin F1alpha [cytosol]

2043. Transport of 5Beta-Cholestane-3Alpha, 7Alpha, 12Alpha, 24S, 25-Pentol, Active Transport (CE1273t1)
   5beta-cholestane-3alpha,7alpha,12alpha,24S,25-pentol [cytosol] + ATP [cytosol] + H2O [cytosol] → 5beta-cholestane-3alpha,7alpha,12alpha,24S,25-pentol [extracellular space] + ADP [cytosol] + H+ [cytosol] + Phosphate [cytosol]
   Genes: ABCB11 or ABCC3 or ABCC11

2044. Active Transport of 8-Dehydrocholesterol (CE1297t)
   8-dehydrocholesterol; 3beta-Cholesta-5,8-dien-3-ol [cytosol] + ATP [cytosol] + H2O [cytosol] → 8-dehydrocholesterol; 3beta-Cholesta-5,8-dien-3-ol [extracellular space] + ADP [cytosol] + H+ [cytosol] + Phosphate [cytosol]

2045. Transport of 8-Dehydrocholesterol, Diffusion (CE1297td)
   8-dehydrocholesterol; 3beta-Cholesta-5,8-dien-3-ol [cytosol] ⇌ 8-dehydrocholesterol; 3beta-Cholesta-5,8-dien-3-ol [extracellular space]

2046. Transport of 6-Trans-Leukotriene B4, Active Transport (CE2445t)
   6-trans-leukotriene B4 [cytosol] + ATP [cytosol] + H2O [cytosol] → 6-trans-leukotriene B4 [extracellular space] + ADP [cytosol] + H+ [cytosol] + Phosphate [cytosol]

2047. Transport of Cis, Cis-11, 14-Eicosadienoyl Coenzyme A, Active Transport (CE4843t)
   ATP [cytosol] + Cis,Cis-11,14-Eicosadienoic Acid [cytosol] + H2O [cytosol] → ADP [cytosol] + Cis,Cis-11,14-Eicosadienoic Acid [extracellular space] + H+ [cytosol] + Phosphate [cytosol]

2048. Transport of Androsterone Sulfate (CE6031t)
   Androsterone Sulfate [cytosol] ⇌ Androsterone Sulfate [extracellular space]

2049. Extracellular Transport of Cortisone (CORTSNt)
   Cortsn r [cytosol] ⇌ Cortsn r [extracellular space]

2050. Transport of AlaArgGly, Extracellular (ALAARGGLYt)
   Alanyl-Arginyl-Glycine [extracellular space] + H+ [extracellular space] ⇌ Alanyl-Arginyl-Glycine [cytosol] + H+ [cytosol]
   Genes: SLC15A1 or SLC15A2

2051. Transport of AlaAsnLeu, Extracellular (ALAASNLEUt)
   Alanyl-Asparaginyl-Leucine [extracellular space] + H+ [extracellular space] ⇌ Alanyl-Asparaginyl-Leucine [cytosol] + H+ [cytosol]
   Genes: SLC15A1 or SLC15A2

2052. Transport of AlaHisAla, Extracellular (ALAHISALAt)
   Alanyl-Histidyl-Alanine [extracellular space] + H+ [extracellular space] ⇌ Alanyl-Histidyl-Alanine [cytosol] + H+ [cytosol]
   Genes: SLC15A1 or SLC15A2

2053. Transport of ArgCysGly, Extracellular (ARGCYSGLYt)
   Arginyl-Cystinyl-Glycine [extracellular space] + H+ [extracellular space] ⇌ Arginyl-Cystinyl-Glycine [cytosol] + H+ [cytosol]
   Genes: SLC15A1 or SLC15A2

2054. Transport of ArgGluGlu, Extracellular (ARGGLUGLUt)
   Arginyl-Glutamyl-Glutamate [extracellular space] + H+ [extracellular space] ⇌ Arginyl-Glutamyl-Glutamate [cytosol] + H+ [cytosol]
   Genes: SLC15A1 or SLC15A2

2055. Transport of ArgGlyGly, Extracellular (ARGGLYGLYt)
   Arginyl-Glycyl-Glycine [extracellular space] + H+ [extracellular space] ⇌ Arginyl-Glycyl-Glycine [cytosol] + H+ [cytosol]
   Genes: SLC15A1 or SLC15A2

2056. Transport of ArgLeuPhe, Extracellular (ARGLEUPHEt)
   Arginyl-Leucyl-Phenylalanine [extracellular space] + H+ [extracellular space] ⇌ Arginyl-Leucyl-Phenylalanine [cytosol] + H+ [cytosol]
   Genes: SLC15A1 or SLC15A2

2057. Transport of ArgLysAsp, Extracellular (ARGLYSASPt)
   Arginyl-Lysyl-Aspartate [extracellular space] + H+ [extracellular space] ⇌ Arginyl-Lysyl-Aspartate [cytosol] + H+ [cytosol]
   Genes: SLC15A1 or SLC15A2

2058. Transport of ArgPheArg, Extracellular (ARGPHEARGt)
   Arginyl-Phenylalanine-Arginine [extracellular space] + H+ [extracellular space] ⇌ Arginyl-Phenylalanine-Arginine [cytosol] + H+ [cytosol]
   Genes: SLC15A1 or SLC15A2

2059. Transport of ArgSerSer, Extracellular (ARGSERSERt)
   Arginyl-Seryl-Serine [extracellular space] + H+ [extracellular space] ⇌ Arginyl-Seryl-Serine [cytosol] + H+ [cytosol]
   Genes: SLC15A1 or SLC15A2

2060. Transport of ArgtyrVal, Extracellular (ARGTYRVALt)
   Argtyrval [extracellular space] + H+ [extracellular space] ⇌ Argtyrval [cytosol] + H+ [cytosol]
   Genes: SLC15A1 or SLC15A2

2061. Transport of ArgValCys, Extracellular (ARGVALCYSt)
   Arginyl-Valyl-Cysteine [extracellular space] + H+ [extracellular space] ⇌ Arginyl-Valyl-Cysteine [cytosol] + H+ [cytosol]
   Genes: SLC15A1 or SLC15A2

2062. Transport of ArgValTrp, Extracellular (ARGVALTRPt)
   Arginyl-Valyl-Tryptophan [extracellular space] + H+ [extracellular space] ⇌ Arginyl-Valyl-Tryptophan [cytosol] + H+ [cytosol]
   Genes: SLC15A1 or SLC15A2

2063. Transport of AsnCysCys, Extracellular (ASNCYSCYSt)
   Asparaginyl-Cysteinyl-Cysteine [extracellular space] + H+ [extracellular space] ⇌ Asparaginyl-Cysteinyl-Cysteine [cytosol] + H+ [cytosol]
   Genes: SLC15A1 or SLC15A2

2064. Transport of AsnMetPro, Extracellular (ASNMETPROt)
   Asparaginyl-Methionyl-Proline [extracellular space] + H+ [extracellular space] ⇌ Asparaginyl-Methionyl-Proline [cytosol] + H+ [cytosol]
   Genes: SLC15A1 or SLC15A2

2065. Transport of AsnPheAsp, Extracellular (ASNPHEASPt)
   Asparaginyl-Phenylalanyl-Aspartate [extracellular space] + H+ [extracellular space] ⇌ Asparaginyl-Phenylalanyl-Aspartate [cytosol] + H+ [cytosol]
   Genes: SLC15A1 or SLC15A2

2066. Transport of AsnPheCys, Extracellular (ASNPHECYSt)
   Asparaginyl-Phenylalanyl-Cysteine [extracellular space] + H+ [extracellular space] ⇌ Asparaginyl-Phenylalanyl-Cysteine [cytosol] + H+ [cytosol]
   Genes: SLC15A1 or SLC15A2

2067. Transport of AsntyrGly, Extracellular (ASNTYRGLYt)
   Asparaginyl-Tyrosyl-Glycine [extracellular space] + H+ [extracellular space] ⇌ Asparaginyl-Tyrosyl-Glycine [cytosol] + H+ [cytosol]
   Genes: SLC15A1 or SLC15A2

2068. Transport of AsntyrPhe, Extracellular (ASNTYRPHEt)
   Asparaginyl-Tyrosyl-Phenylalanine [extracellular space] + H+ [extracellular space] ⇌ Asparaginyl-Tyrosyl-Phenylalanine [cytosol] + H+ [cytosol]
   Genes: SLC15A1 or SLC15A2

2069. Transport of AsntyrThr, Extracellular (ASNTYRTHRt)
   Asparaginyl-Tyrosyl-Threonine [extracellular space] + H+ [extracellular space] ⇌ Asparaginyl-Tyrosyl-Threonine [cytosol] + H+ [cytosol]
   Genes: SLC15A1 or SLC15A2

2070. Transport of AspGlu, Extracellular (ASPGLUt)
   Aspartyl-Glutamate [extracellular space] + H+ [extracellular space] ⇌ Aspartyl-Glutamate [cytosol] + H+ [cytosol]
   Genes: SLC15A1 or SLC15A2

2071. Transport of CysCys, Extracellular (CYSCYSt)
   Cystyl-Cysteine [extracellular space] + H+ [extracellular space] ⇌ Cystyl-Cysteine [cytosol] + H+ [cytosol]
   Genes: SLC15A1 or SLC15A2

2072. Transport of CysGlnMet, Extracellular (CYSGLNMETt)
   Cystyl-Glutaminyl-Methionine [extracellular space] + H+ [extracellular space] ⇌ Cystyl-Glutaminyl-Methionine [cytosol] + H+ [cytosol]
   Genes: SLC15A1 or SLC15A2

2073. Transport of CystyrAsn, Extracellular (CYSTYRASNt)
   Cystyl-Tyrosyl-Asparagine [extracellular space] + H+ [extracellular space] ⇌ Cystyl-Tyrosyl-Asparagine [cytosol] + H+ [cytosol]
   Genes: SLC15A1 or SLC15A2

2074. Transport of GlnAsnGln, Extracellular (GLNASNGLNt)
   Glutaminyl-Asparaginyl-Glutamine [extracellular space] + H+ [extracellular space] ⇌ Glutaminyl-Asparaginyl-Glutamine [cytosol] + H+ [cytosol]
   Genes: SLC15A1 or SLC15A2

2075. Transport of GlnHisHis, Extracellular (GLNHISHISt)
   Glutaminyl-Histidyl-Histidine [extracellular space] + H+ [extracellular space] ⇌ Glutaminyl-Histidyl-Histidine [cytosol] + H+ [cytosol]
   Genes: SLC15A1 or SLC15A2

2076. Transport of LysCysHis, Extracellular (LYSCYSHISt)
   H+ [extracellular space] + Lysyl-Cysteinyl-Histidine [extracellular space] ⇌ H+ [cytosol] + Lysyl-Cysteinyl-Histidine [cytosol]
   Genes: SLC15A1 or SLC15A2

2077. Transport of LysPheIle, Extracellular (LYSPHEILEt)
   H+ [extracellular space] + Lysyl-Phenylalanyl-Isoleucine [extracellular space] ⇌ H+ [cytosol] + Lysyl-Phenylalanyl-Isoleucine [cytosol]
   Genes: SLC15A1 or SLC15A2

2078. Transport of LysTrpArg, Extracellular (LYSTRPARGt)
   H+ [extracellular space] + Lysyl-Tryptophanyl-Arginine [extracellular space] ⇌ H+ [cytosol] + Lysyl-Tryptophanyl-Arginine [cytosol]
   Genes: SLC15A1 or SLC15A2

2079. Transport of LysValTrp, Extracellular (LYSVALTRPt)
   H+ [extracellular space] + Lysyl-Valyl-Tryptophan [extracellular space] ⇌ H+ [cytosol] + Lysyl-Valyl-Tryptophan [cytosol]
   Genes: SLC15A1 or SLC15A2

2080. Transport of MetAsntyr, Extracellular (METASNTYRt)
   H+ [extracellular space] + Methionyl-Asparaginyl-Tyrosine [extracellular space] ⇌ H+ [cytosol] + Methionyl-Asparaginyl-Tyrosine [cytosol]
   Genes: SLC15A1 or SLC15A2

2081. Transport of MetHisLys, Extracellular (METHISLYSt)
   H+ [extracellular space] + Methionyl-Histidyl-Lysine [extracellular space] ⇌ H+ [cytosol] + Methionyl-Histidyl-Lysine [cytosol]
   Genes: SLC15A1 or SLC15A2

2082. Transport of MetMetIle, Extracellular (METMETILEt)
   H+ [extracellular space] + Methionyl-Methionyl-Isoleucine [extracellular space] ⇌ H+ [cytosol] + Methionyl-Methionyl-Isoleucine [cytosol]
   Genes: SLC15A1 or SLC15A2

2083. Transport of MetPheArg, Extracellular (METPHEARGt)
   H+ [extracellular space] + Methionyl-Phenylalanyl-Arginine [extracellular space] ⇌ H+ [cytosol] + Methionyl-Phenylalanyl-Arginine [cytosol]
   Genes: SLC15A1 or SLC15A2

2084. Transport of PheGlnPhe, Extracellular (PHEGLNPHEt)
   H+ [extracellular space] + Phenylalanyl-Glutaminyl-Phenylalanine [extracellular space] ⇌ H+ [cytosol] + Phenylalanyl-Glutaminyl-Phenylalanine [cytosol]
   Genes: SLC15A1 or SLC15A2

2085. Transport of PhePhe, Extracellular (PHEPHEt)
   H+ [extracellular space] + Phenylalanyl-Phenylalanine [extracellular space] ⇌ H+ [cytosol] + Phenylalanyl-Phenylalanine [cytosol]
   Genes: SLC15A1 or SLC15A2

2086. Transport of PheProArg, Extracellular (PHEPROARGt)
   H+ [extracellular space] + Phenylalanyl-Prolyl-Arginine [extracellular space] ⇌ H+ [cytosol] + Phenylalanyl-Prolyl-Arginine [cytosol]
   Genes: SLC15A1 or SLC15A2

2087. Transport of PheSerTrp, Extracellular (PHESERTRPt)
   H+ [extracellular space] + Phenylalanyl-Seryl-Tryptophan [extracellular space] ⇌ H+ [cytosol] + Phenylalanyl-Seryl-Tryptophan [cytosol]
   Genes: SLC15A1 or SLC15A2

2088. Transport of PheTrpLeu, Extracellular (PHETRPLEUt)
   H+ [extracellular space] + Phenylalanyl-Tryptophanyl-Leucine [extracellular space] ⇌ H+ [cytosol] + Phenylalanyl-Tryptophanyl-Leucine [cytosol]
   Genes: SLC15A1 or SLC15A2

2089. Transport of Phetyr, Extracellular (PHETYRt)
   H+ [extracellular space] + Phenylalanyl-Tyrosine [extracellular space] ⇌ H+ [cytosol] + Phenylalanyl-Tyrosine [cytosol]
   Genes: SLC15A1 or SLC15A2

2090. Transport of PhetyrLys, Extracellular (PHETYRLYSt)
   H+ [extracellular space] + Phenylalanyl-Tyrosinyl-Lysine [extracellular space] ⇌ H+ [cytosol] + Phenylalanyl-Tyrosinyl-Lysine [cytosol]
   Genes: SLC15A1 or SLC15A2